One subsystem of The Consensus Genome-Scale Metabolic Model of Yeast (hongzhonglu/digital_cell_course), a genome-scale metabolic model of Saccharomyces cerevisiae S288C: 14 reactions and 20 genes.

1. citrate to cis-aconitate(3-), cytoplasmic, EC 4.2.1.3
   citrate <=> cis-aconitate + H2O  (cytoplasm)
   Genes: ACO1
   Evidence: PMID 15975908

2. cis-aconitate(3-) to isocitrate, EC 4.2.1.3
   cis-aconitate + H2O <=> isocitrate  (cytoplasm)
   Genes: ACO1
   Evidence: PMID 15975908

3. fumarase, cytoplasmic, EC 4.2.1.2
   fumarate + H2O <=> (S)-malate  (cytoplasm)
   Genes: FUM1
   Evidence: PMID 11585823, 20231875

4. malate dehydrogenase, cytoplasmic, EC 1.1.1.37
   (S)-malate + NAD <=> H+ + NADH + oxaloacetate  (cytoplasm)
   Genes: MDH2
   Evidence: PMID 11914276

5. malate dehydrogenase, EC 1.1.1.37
   (S)-malate + NAD <=> H+ + NADH + oxaloacetate  (mitochondrion)
   Genes: MDH1
   Evidence: PMID 9175438

6. citrate synthase, EC 2.3.3.1
   acetyl-CoA + H2O + oxaloacetate => citrate + CoA + H+  (mitochondrion)
   Genes: CIT1 or CIT3
   Evidence: PMID 9140965

7. citrate to cis-aconitate(3-), EC 4.2.1.3
   citrate <=> cis-aconitate + H2O  (mitochondrion)
   Genes: ACO1
   Evidence: PMID 21623372

8. cis-aconitate(3-) to isocitrate, EC 4.2.1.3
   cis-aconitate + H2O <=> isocitrate  (mitochondrion)
   Genes: ACO1
   Evidence: PMID 21623372

9. isocitrate dehydrogenase (NAD+), EC 1.1.1.41
   isocitrate + NAD => 2-oxoglutarate + CO2 + NADH  (mitochondrion)
   Genes: IDH1 and IDH2
   Evidence: PMID 1644826

10. oxoglutarate dehydrogenase (lipoamide), EC 1.2.4.2, 1.8.1.4, 2.3.1.61
   2-oxoglutarate + H+ + lipoamide => CO2 + S(8)-succinyldihydrolipoamide  (mitochondrion)
   Genes: (KGD2 and LPD1 and KGD1 and KGD4) or (KGD2 and LPD1 and KGD1)
   Evidence: PMID 10224250

11. oxoglutarate dehydrogenase (dihydrolipoamide S-succinyltransferase), EC 1.2.4.2, 1.8.1.4, 2.3.1.61
   CoA + S(8)-succinyldihydrolipoamide => dihydrolipoamide + succinyl-CoA  (mitochondrion)
   Genes: (KGD2 and LPD1 and KGD1 and KGD4) or (KGD2 and LPD1 and KGD1)
   Evidence: PMID 2178788

12. isocitrate dehydrogenase, EC 1.1.1.42
   isocitrate + NADP(+) => 2-oxoglutarate + CO2 + NADPH  (mitochondrion)
   Genes: IDP1
   Evidence: PMID 1989987, 8099357

13. malate dehydrogenase, peroxisomal, EC 1.1.1.37
   (S)-malate + NAD <=> H+ + NADH + oxaloacetate  (peroxisome)
   Genes: MDH3
   Evidence: PMID 9175438

14. succinate dehydrogenase (ubiquinone-6), EC 1.3.5.1
   succinate + ubiquinone-6 <=> fumarate + ubiquinol-6  (mitochondrion)
   Genes: (SDH4 and SDH9 and SDH3 and SDH2) or (SDH4 and SDH3 and SDH1 and SDH2) or (SHH4 and SDH9 and SDH3 and SDH2)
   Evidence: PMID 9929002

Genes: ACO1, CIT1, CIT3, FUM1, IDH1, IDH2, MDH1, MDH2, MDH3, KGD2, LPD1, KGD1, KGD4, SDH4, SDH9, SDH3, SDH2, SDH1, SHH4, IDP1

Subsystem: Citrate cycle (TCA cycle)